One subsystem of Path2Models BMID000000141685, a genome-scale metabolic model of Vibrio furnissii (strain DSM 14383 / NCTC 11218): 16 reactions and 21 genes.
The model assigns no subsystems; reactions are grouped by the KEGG pathway of their KEGG reaction, so a group may be only a fragment of its pathway. Arrows are two-way because the pipeline did not curate directions.

1. Biotinyl-5'-AMP:apo-[carboxylase] ligase (AMP-forming), EC 6.3.4.10, 6.3.4.11, 6.3.4.15, 6.3.4.9
   H(+) + AMP + Holo-[carboxylase] <=> biotinyl-5'-AMP + Apo-[carboxylase]  (intracellular)
   Genes: vfu_A00047
   KEGG R05145

2. biotin:CoA ligase (AMP-forming), EC 6.2.1.11, 6.3.4.10, 6.3.4.11, 6.3.4.15, 6.3.4.9
   H(+) + ATP + biotin <=> diphosphate(3-) + biotinyl-5'-AMP  (intracellular)
   Genes: vfu_A00047
   KEGG R01074

3. 6-Carboxyhyxanoate:CoA ligase (AMP-forming), EC 6.2.1.14
   diphosphate(3-) + AMP + pimeloyl-CoA(5-) <=> CoA + pimelate(2-) + ATP  (intracellular)
   Genes: MetaCyc_GHFS_1572_MONOMER
   KEGG R03209

4. 7,8-Diaminononanoate:carbon-dioxide cyclo-ligase, EC 6.3.3.3
   3 H(+) + dethiobiotin(1-) + ADP + phosphate <=> 7,8-diaminononanoate cation + CO(2) + ATP  (intracellular)
   Genes: vfu_A01571 or MetaCyc_GHFS_1574_MONOMER
   KEGG R03182

5. 6-Carboxyhexanoyl-CoA:L-alanine C-carboxyhexanoyltransferase (decarboxylating), EC 2.3.1.47
   H(+) + L-alanine zwitterion + pimeloyl-CoA(5-) <=> 8-amino-7-oxononanoic acid zwitterion + CoA + CO(2)  (intracellular)
   Genes: vfu_A01569 or MetaCyc_GHFS_1572_MONOMER
   KEGG R03210

6. S-Adenosyl-L-methionine:8-amino-7-oxononanoate aminotransferase, EC 2.6.1.62
   8-amino-7-oxononanoic acid zwitterion + S-adenosyl-L-methionine <=> 7,8-diaminononanoate cation + S-adenosyl-4-methylthio-2-oxobutanoate  (intracellular)
   Genes: vfu_A01566 or MetaCyc_GHFS_1569_MONOMER
   KEGG R03231

7. RXN-11484.c, EC 2.3.1.47
   8-amino-7-oxononanoic acid zwitterion + CO(2) + holo-[acyl-carrier protein] <=> Pimelyl-[acyl-carrier protein] + L-alanine zwitterion  (intracellular)
   Genes: vfu_A01569
   KEGG R10124

8. pimelyl-[acyl-carrier protein] methyl ester hydrolase, EC 3.1.1.85
   Pimelyl-[acyl-carrier protein] + methanol <=> Pimelyl-[acyl-carrier protein] methyl ester + H2O  (intracellular)
   Genes: vfu_A00526
   KEGG R09725

9. glutaryl-[acp]-methyl-ester:malonyl-[acyl-carrier protein] C-acyltransferase (decarboxylating), EC 2.3.1.179, 2.3.1.41
   CO(2) + holo-[acyl-carrier protein] + 3-Ketopimeloyl-[acp] methyl ester <=> carboxyacetyl-[acyl-carrier protein] + Glutaryl-[acp] methyl ester  (intracellular)
   Genes: vfu_A01213 or vfu_A01515 or vfu_A01310 or vfu_A01512
   KEGG R10119

10. S-adenosyl-L-methionine:malonyl-CoA O-methyltransferase, EC 2.1.1.197
   H(+) + S-adenosyl-L-homocysteine + Malonyl-[acp] methyl ester <=> S-adenosyl-L-methionine + carboxyacetyl-[acyl-carrier protein]  (intracellular)
   Genes: vfu_A01570
   KEGG R09543

11. dethiobiotin:sulfur sulfurtransferase, EC 2.8.1.6
   2 H(+) + dethiobiotin(1-) + 2 S-adenosyl-L-methionine + 2 e(-) + a sulfur acceptor <=> biotin + 2 5'-deoxyadenosine + 2 L-methionine zwitterion  (intracellular)
   Genes: vfu_A01567
   KEGG R01078

12. malonyl-[acyl-carrier protein]-methyl-ester:malonyl-[acyl-carrier protein] C-acyltransferase, EC 2.3.1.179, 2.3.1.41
   CO(2) + holo-[acyl-carrier protein] + 3-Ketoglutaryl-[acp] methyl ester <=> carboxyacetyl-[acyl-carrier protein] + Malonyl-[acp] methyl ester  (intracellular)
   Genes: vfu_A01213 or vfu_A01515 or vfu_A01310 or vfu_A01512
   KEGG R10115

13. 3-hydroxyglutaryl-[acp]-methyl-ester:NADP+ oxidoreductase, EC 1.1.1.100
   H(+) + NADPH + 3-Ketoglutaryl-[acp] methyl ester <=> NADP(+) + 3-Hydroxyglutaryl-[acp] methyl ester  (intracellular)
   Genes: vfu_A00106 or vfu_A01308 or vfu_A01513 or vfu_B00263 or vfu_B01434 or vfu_B01436
   KEGG R10116

14. 3-hydroxyglutaryl-[acp]-methyl-ester hydro-lyase, EC 4.2.1.59
   H2O + Enoylglutaryl-[acp] methyl ester <=> 3-Hydroxyglutaryl-[acp] methyl ester  (intracellular)
   Genes: vfu_A01080
   KEGG R10117

15. 3-hydroxypimeloyl-[acp]-methyl-ester:NADP+ oxidoreductase, EC 1.1.1.100
   H(+) + NADPH + 3-Ketopimeloyl-[acp] methyl ester <=> NADP(+) + 3-Hydroxypimeloyl-[acp] methyl ester  (intracellular)
   Genes: vfu_A00106 or vfu_A01308 or vfu_A01513 or vfu_B00263 or vfu_B01434 or vfu_B01436
   KEGG R10120

16. 3-hydroxypimeloyl-[acp]-methyl-ester hydro-lyase, EC 4.2.1.59
   H2O + Enoylpimeloyl-[acp] methyl ester <=> 3-Hydroxypimeloyl-[acp] methyl ester  (intracellular)
   Genes: vfu_A01080
   KEGG R10121

Subsystem: Biotin metabolism